One subsystem of AGORA 1.03 Fusobacterium nucleatum subsp. animalis 7_1, a genome-scale metabolic model of Fusobacterium nucleatum subsp. animalis 7_1: 15 reactions and 9 genes.

1. L-aspartate oxidase, EC 1.4.3.16, 1.4.3.2
   L-aspartate(1-) + H2O + O2 -> Hydrogen peroxide + Ammonium + Oxaloacetate  (cytosol)
   Genes: 457405.3.peg.2277

2. L-aspartate oxidase, EC 1.5.99
   L-aspartate(1-) + Fumarate -> H+ + Iminoaspartate + Succinate  (cytosol)

3. quinolinate synthase, EC 2.5.1.72
   Dihydroxyacetone phosphate + Iminoaspartate -> 2 H2O + phosphate + quinolinate(2-)  (cytosol)
   Genes: 457405.3.peg.2278

4. Nicotinate-Nucleotide Diphosphorylase (Carboxylating), EC 2.4.2.19
   2 H+ + 5-Phospho-alpha-D-ribose 1-diphosphate + quinolinate(2-) -> CO2 + Nicotinate D-ribonucleotide + Diphosphate  (cytosol)
   Genes: 457405.3.peg.2276

5. Nicotinate-Nucleotide Adenylyltransferase, EC 2.7.7.1, 2.7.7.18
   ATP + H+ + Nicotinate D-ribonucleotide -> Deamino-NAD+ + Diphosphate  (cytosol)
   Genes: 457405.3.peg.646

6. NAD synthase (nh3), EC 6.3.1.5, 6.3.5.1
   ATP + Deamino-NAD+ + Ammonium -> AMP + H+ + NAD+ + Diphosphate  (cytosol)
   Genes: 457405.3.peg.1380

7. NAD Synthase (Glutamine-Hydrolysing), EC 6.3.5.1
   ATP + Deamino-NAD+ + L-glutamine + H2O -> AMP + L-glutamate(1-) + H+ + NAD+ + Diphosphate  (cytosol)

8. Nicotinate-nucleotide dimethylbenzimidazole phosphoribosyltransferase, EC 2.4.2.21
   5,6-Dimethylbenzimidazole + Nicotinate D-ribonucleotide -> N1-(5-Phospho-alpha-D-ribosyl)-5,6-dimethylbenzimidazole + H+ + Nicotinate  (cytosol)
   Genes: 457405.3.peg.366

9. NAPRTase, EC 2.4.2.11
   H+ + Nicotinate + 5-Phospho-alpha-D-ribose 1-diphosphate -> Nicotinate D-ribonucleotide + Diphosphate  (cytosol)
   Genes: 457405.3.peg.330

10. nucleotide phosphatase, EC 2.4.2.1
   H+ + Nicotinate + alpha-D-Ribose 1-phosphate <-> Nicotinate D-ribonucleoside + phosphate  (cytosol)
   Genes: 457405.3.peg.1

11. L-aspartate oxidase, EC 1.4.3.16
   L-aspartate(1-) + O2 -> Hydrogen peroxide + H+ + Iminoaspartate  (cytosol)
   Genes: 457405.3.peg.2277

12. L-aspartate oxidase
   L-aspartate(1-) + FMN -> Reduced FMN + H+ + Iminoaspartate  (cytosol)
   Genes: 457405.3.peg.2277

13. NAD Kinase, EC 2.7.1.23
   ATP + NAD+ -> ADP + H+ + NADP+  (cytosol)
   Genes: 457405.3.peg.1054

14. NAD kinase (dTTP), EC 2.7.1.23
   dTTP + NAD+ -> dTDP + H+ + NADP+  (cytosol)
   Genes: 457405.3.peg.1054

15. Purine-Nucleoside Phosphorylase, EC 2.4.2, 2.4.2.1
   phosphate + N-Ribosylnicotinamide <-> H+ + Nicotinamide + alpha-D-Ribose 1-phosphate  (cytosol)
   Genes: 457405.3.peg.1

Subsystem: NAD metabolism